Cardiolipin Biosynthesis CL(8:0/12:0/22:0/i-22:0) (SMP0305107)

Organism: Mus musculus
Category: Metabolite Pathway / Metabolic

Description:
Cardiolipin (CL) is an important component of the inner mitochondrial membrane where it constitutes about 20% of the total lipid composition. It is essential for the optimal function of numerous enzymes that are involved in mitochondrial energy metabolism (Wikipedia). Cardiolipin biosynthesis occurs mainly in the mitochondria, but there also exists an alternative synthesis route for CDP-diacylglycerol that takes place in the endoplasmic reticulum. This second route may supplement this pathway. All membrane-localized enzymes are coloured dark green in the image. First, dihydroxyacetone phosphate (or glycerone phosphate) from glycolysis is used by the cytosolic enzyme glycerol-3-phosphate dehydrogenase [NAD(+)] to synthesize sn-glycerol 3-phosphate. Second, the mitochondrial outer membrane enzyme glycerol-3-phosphate acyltransferase esterifies an acyl-group to the sn-1 position of sn-glycerol 3-phosphate to form 1-acyl-sn-glycerol 3-phosphate (lysophosphatidic acid or LPA). Third, the enzyme 1-acyl-sn-glycerol-3-phosphate acyltransferase converts LPA into phosphatidic acid (PA or 1,2-diacyl-sn-glycerol 3-phosphate) by esterifying an acyl-group to the sn-2 position of the glycerol backbone. PA is then transferred to the inner mitochondrial membrane to continue cardiolipin synthesis. Fourth, magnesium-dependent phosphatidate cytidylyltransferase catalyzes the conversion of PA into CDP-diacylglycerol. Fifth, CDP-diacylglycerol--glycerol-3-phosphate 3-phosphatidyltransferase synthesizes phosphatidylglycerophosphate (PGP). Sixth, phosphatidylglycerophosphatase and protein-tyrosine phosphatase dephosphorylates PGP to form phosphatidylglycerol (PG). Last, cardiolipin synthase catalyzes the synthesis of cardiolipin by transferring a phosphatidyl group from a second CDP-diacylglycerol to PG. It requires a divalent metal cation cofactor.

References:
PMID 3027100, PMID 3755721, PMID 3015943, PMID 1721057, PMID 16682971, PMID 16141072